Cardiolipin Biosynthesis CL(i-13:0/i-18:0/a-21:0/a-13:0) (SMP0058915, PW059849)

Organism: Homo sapiens
Category: Disease

Description
Cardiolipin (CL) is an important component of the inner mitochondrial membrane where it constitutes about 20% of the total lipid composition. It is essential for the optimal function of numerous enzymes that are involved in mitochondrial energy metabolism. (Wikipedia) Cardiolipin biosynthesis occurs mainly in the mitochondria, but there also exists an alternative synthesis route for CDP-diacylglycerol that takes place in the endoplasmic reticulum. This second route may supplement this pathway. All membrane-localized enzymes are coloured dark green in the image. First, dihydroxyacetone phosphate (or glycerone phosphate) from glycolysis is used by the cytosolic enzyme glycerol-3-phosphate dehydrogenase [NAD(+)] to synthesize sn-glycerol 3-phosphate. Second, the mitochondrial outer membrane enzyme glycerol-3-phosphate acyltransferase esterifies an acyl-group to the sn-1 position of sn-glycerol 3-phosphate to form 1-acyl-sn-glycerol 3-phosphate (lysophosphatidic acid or LPA). Third, the enzyme 1-acyl-sn-glycerol-3-phosphate acyltransferase converts LPA into phosphatidic acid (PA or 1,2-diacyl-sn-glycerol 3-phosphate) by esterifying an acyl-group to the sn-2 position of the glycerol backbone. PA is then transferred to the inner mitochondrial membrane to continue cardiolipin synthesis. Fourth, magnesium-dependent phosphatidate cytidylyltransferase catalyzes the conversion of PA into CDP-diacylglycerol. Fifth, CDP-diacylglycerol--glycerol-3-phosphate 3-phosphatidyltransferase synthesizes phosphatidylglycerophosphate (PGP). Sixth, phosphatidylglycerophosphatase and protein-tyrosine phosphatase dephosphorylates PGP to form phosphatidylglycerol (PG). Last, cardiolipin synthase catalyzes the synthesis of cardiolipin by transferring a phosphatidyl group from a second CDP-diacylglycerol to PG. It requires a divalent metal cation cofactor. Newly synthesized cardiolipins undergo remodeling, a process carried out by the enzyme tafazzin. A mutated tafazzin gene disrupts this post-synthetic remodeling and causes Barth syndrome (BTHS), an X-linked human disease (PMID: 16973164). BTHS patients seem to lack acyl specificity and consequently, many potential cardiolipin species can exist (PMID: 16226238).

Steps
1. NADH + Dihydroxyacetone phosphate + Hydrogen Ion => NAD + Glycerol 3-phosphate; catalysed by Glycerol-3-phosphate dehydrogenase [NAD(+)], cytoplasmic (GPD1)
2. Isotridecanoyl-CoA + Glycerol 3-phosphate => Coenzyme A + LPA(i-13:0/0:0); catalysed by Glycerol-3-phosphate acyltransferase 1, mitochondrial (GPAM)
3. LPA(i-13:0/0:0) + Isooctadecanoyl-CoA => Coenzyme A + PA(i-13:0/i-18:0); catalysed by 1-acyl-sn-glycerol-3-phosphate acyltransferase epsilon (AGPAT5)
4. Cytidine triphosphate + PA(i-13:0/i-18:0) => CDP-DG(i-13:0/i-18:0) + Pyrophosphate; catalysed by Phosphatidate cytidylyltransferase 2 (CDS2); EC 2.7.7.41
5. CDP-DG(i-13:0/i-18:0) + Glycerol 3-phosphate => Cytidine monophosphate + PGP(i-13:0/i-18:0); catalysed by CDP-diacylglycerol--glycerol-3-phosphate 3-phosphatidyltransferase, mitochondrial (PGS1); EC 2.7.8.5
6. PGP(i-13:0/i-18:0) + Water => PG(i-13:0/i-18:0) + Phosphate; catalysed by Phosphatidylglycerophosphatase and protein-tyrosine phosphatase 1 (PTPMT1)
7. PG(i-13:0/i-18:0) + CDP-DG(a-21:0/a-13:0) => Cytidine monophosphate + CL(i-13:0/i-18:0/a-21:0/a-13:0); catalysed by Cardiolipin synthase (CRLS1)

Linked pathways
Glycolysis via Dihydroxyacetone phosphate

Proteins
Phosphatidate cytidylyltransferase 2 (CDS2, O95674); Cardiolipin synthase (CRLS1, Q9UJA2); CDP-diacylglycerol--glycerol-3-phosphate 3-phosphatidyltransferase, mitochondrial (PGS1, Q32NB8); Glycerol-3-phosphate acyltransferase 1, mitochondrial (GPAM, Q9HCL2); Glycerol-3-phosphate dehydrogenase [NAD(+)], cytoplasmic (GPD1, P21695); Phosphatidylglycerophosphatase and protein-tyrosine phosphatase 1 (PTPMT1, Q8WUK0); 1-acyl-sn-glycerol-3-phosphate acyltransferase epsilon (AGPAT5, Q9NUQ2)

Metabolites
CDP-DG(a-21:0/a-13:0); CDP-DG(i-13:0/i-18:0); CL(i-13:0/i-18:0/a-21:0/a-13:0); Coenzyme A; Cytidine monophosphate; Cytidine triphosphate; Dihydroxyacetone phosphate; Glycerol 3-phosphate; Hydrogen Ion; Isooctadecanoyl-CoA; Isotridecanoyl-CoA; LPA(i-13:0/0:0); NAD; NADH; PA(i-13:0/i-18:0); PG(i-13:0/i-18:0); PGP(i-13:0/i-18:0); Phosphate; Pyrophosphate; Water

References
PMID 16678169, PMID 21173190, PMID 22409430, PMID 18238778, PMID 16460752, PMID 24549054, PMID 7772607, PMID 14702039, PMID 17974005